# Ubiquinone and other terpenoid-quinone biosynthesis - Virgibacillus sp. SK37
KEGG pathway vir00130
Organism: Virgibacillus sp. SK37 (Prokaryotes > Bacteria > Bacilli > Virgibacillus)
Genes are placed on KEGG's reference pathway by orthology. The organism may not use every step.
Class: Metabolism > Metabolism of cofactors and vitamins

Menaquinone biosynthesis, chorismate (+ polyprenyl-PP) => menaquinol (module M00116, complete in this genome):
Step 1: Chorismate <=> Isochorismate (R01717, EC 5.4.4.2). Catalysed by menaquinone-specific isochorismate synthase: X953_13280.
Step 2: Isochorismate => 2-Succinyl-5-enolpyruvyl-6-hydroxy-3-cyclohexene-1-carboxylate. Isochorismate + 2-Oxoglutarate <=> 2-Succinyl-5-enolpyruvyl-6-hydroxy-3-cyclohexene-1-carboxylate + CO2 (R08165, EC 2.2.1.9). Catalysed by 2-succinyl-5-enolpyruvyl-6-hydroxy-3-cyclohexene-1-carboxylate synthase: X953_13275.
Step 3: 2-Succinyl-5-enolpyruvyl-6-hydroxy-3-cyclohexene-1-carboxylate => (1R,6R)-6-Hydroxy-2-succinylcyclohexa-2,4-diene-1-carboxylate. 2-Succinyl-5-enolpyruvyl-6-hydroxy-3-cyclohexene-1-carboxylate <=> (1R,6R)-6-Hydroxy-2-succinylcyclohexa-2,4-diene-1-carboxylate + Pyruvate (R08166, EC 4.2.99.20). Catalysed by 2-succinyl-6-hydroxy-2,4-cyclohexadiene-1-carboxylate synthase: X953_13270.
Step 4: (1R,6R)-6-Hydroxy-2-succinylcyclohexa-2,4-diene-1-carboxylate => 2-Succinylbenzoate. 2-Succinylbenzoate + H2O <=> (1R,6R)-6-Hydroxy-2-succinylcyclohexa-2,4-diene-1-carboxylate (R04031, EC 4.2.1.113). Catalysed by o-succinylbenzoate synthase: X953_16205, X953_15295.
Step 5: 2-Succinylbenzoate => 2-Succinylbenzoyl-CoA. ATP + 2-Succinylbenzoate + CoA <=> AMP + Diphosphate + 2-Succinylbenzoyl-CoA (R04030, EC 6.2.1.26). Catalysed by o-succinylbenzoate---CoA ligase: X953_13260.
Step 6: 2-Succinylbenzoyl-CoA <=> 1,4-Dihydroxy-2-naphthoyl-CoA. 2-Succinylbenzoyl-CoA <=> 1,4-Dihydroxy-2-naphthoyl-CoA + H2O (R07263, EC 4.1.3.36). Catalysed by naphthoate synthase: X953_13265.
Step 7: 1,4-Dihydroxy-2-naphthoyl-CoA => 1,4-Dihydroxy-2-naphthoate. 1,4-Dihydroxy-2-naphthoyl-CoA + H2O <=> 1,4-Dihydroxy-2-naphthoate + CoA (R07262, EC 3.1.2.28). Catalysed by 1,4-dihydroxy-2-naphthoyl-CoA hydrolase: X953_13290.
Step 8: 1,4-Dihydroxy-2-naphthoate + all-trans-Polyprenyl diphosphate => Demethylmenaquinol. all-trans-Polyprenyl diphosphate + 1,4-Dihydroxy-2-naphthoate <=> Demethylmenaquinol + Diphosphate + CO2 (R10757, EC 2.5.1.74). Catalysed by 1,4-dihydroxy-2-naphthoate polyprenyltransferase: X953_13285.
Step 9: Demethylmenaquinol => Menaquinol. Demethylmenaquinol + S-Adenosyl-L-methionine <=> Menaquinol + S-Adenosyl-L-homocysteine (R09736, EC 2.1.1.163). Catalysed by demethylmenaquinone methyltransferase / 2-methoxy-6-polyprenyl-1,4-benzoquinol methylase: X953_10855.

Further reactions:
* 2-Methoxy-6-all-trans-polyprenyl-1,4-benzoquinol => 5-Methoxy-2-methyl-3-(all-trans-polyprenyl)benzene-1,4-diol. S-Adenosyl-L-methionine + 2-Methoxy-6-all-trans-polyprenyl-1,4-benzoquinol <=> S-Adenosyl-L-homocysteine + 5-Methoxy-2-methyl-3-(all-trans-polyprenyl)benzene-1,4-diol (R09737, EC 2.1.1.201). Catalysed by demethylmenaquinone methyltransferase / 2-methoxy-6-polyprenyl-1,4-benzoquinol methylase: X953_10855.
* Phylloquinone => Phylloquinol. Phylloquinone + NADH + H+ <=> Phylloquinol + NAD+ (R03816, EC 1.6.5.2). Catalysed by NAD(P)H dehydrogenase (quinone): X953_18120.
* Menaquinone => Menaquinol. Menaquinone + H+ + NADH <=> Menaquinol + NAD+ (R02964, EC 1.6.5.2). Catalysed by NAD(P)H dehydrogenase (quinone): X953_18120.
* 2-Polyprenyl-6-methoxy-1,4-benzoquinone + S-Adenosyl-L-methionine <=> 2-Polyprenyl-3-methyl-6-methoxy-1,4-benzoquinone + S-Adenosyl-L-homocysteine (R08774). Catalysed by demethylmenaquinone methyltransferase / 2-methoxy-6-polyprenyl-1,4-benzoquinol methylase: X953_10855.

Modules complete in this genome:
* Menaquinone biosynthesis, chorismate (+ polyprenyl-PP) => menaquinol (M00116)
